NAD biosynthesis from 2-amino-3-carboxymuconate semialdehyde in an organism or community that the file does not name
Subsystem of GCA_029023865.1 (dienerlab/2026_strain_course), a genome-scale metabolic model of an organism or community that the file does not name. It holds 3 reactions and 3 genes.

reaction | equation | compartment | EC | gene rule | PMID
ATP:nicotinamide-nucleotide adenylyltransferase | ATP + Nicotinamide ribonucleotide ⇌ PPi + NAD | cytosol | 2.7.7.18 | CP118969_1_1100 or CP118969_1_229 | -
ATP:nicotinamide-nucleotide adenylyltransferase | ATP + Nicotinate ribonucleotide ⇌ PPi + Deamido-NAD | cytosol | 2.7.7.18 | CP118969_1_1100 or CP118969_1_229 | -
deamido-NAD+:ammonia ligase (AMP-forming) | ATP + NH3 + Deamido-NAD → PPi + 2 H+ + NAD + AMP | cytosol | 6.3.1.5 | CP118969_1_1104 | -

Genes: CP118969_1_1100, CP118969_1_229, CP118969_1_1104